# Cardiolipin Biosynthesis CL(14:0/22:6(4Z,7Z,10Z,13Z,16Z,19Z)/18:4(6Z,9Z,12Z,15Z)/20:3(11Z,14Z,17Z)) (SMP0221425, PW223118)

Organism: Homo sapiens
Category: Metabolite Pathway / Metabolic

## Reactions among these elements
1. Dihydroxyacetone phosphate + NADH => Glycerol 3-phosphate + NAD; enzyme: Glycerol-3-phosphate dehydrogenase [NAD(+)], cytoplasmic (GPD1)
2. CDP-DG(14:0/18:1(9Z)) + Glycerol 3-phosphate => PGP(14:0/18:1(9Z)) + Cytidine monophosphate; enzyme: CDP-diacylglycerol--glycerol-3-phosphate 3-phosphatidyltransferase, mitochondrial
3. Tetradecanoyl-CoA  + Glycerol 3-phosphate => Coenzyme A + LysoPA(14:0/0:0); enzyme: Glycerol-3-phosphate acyltransferase (GPAM), glycerol-3-phosphate acyltransferase
4. LysoPA(14:0/0:0) + Oleoyl-CoA => Coenzyme A + PA(14:0/18:1(9Z)); enzyme: 1-Acyl-sn-glycerol-3-phosphate acyltransferase epsilon

## Proteins
Glycerol-3-phosphate dehydrogenase [NAD(+)], cytoplasmic (GPD1, P21695); 1-Acyl-sn-glycerol-3-phosphate acyltransferase epsilon (AGPAT5, Q9NUQ2); Phosphatidate cytidylyltransferase 2 (CDS2, O95674); CDP-diacylglycerol--glycerol-3-phosphate 3-phosphatidyltransferase, mitochondrial (PGS1, Q32NB8); Phosphatidylglycerophosphatase and protein-tyrosine phosphatase 1 (PTPMT1, Q8WUK0); Cardiolipin synthase (CRLS1, Q9UJA2); Glycerol-3-phosphate acyltransferase

## Genes in the diagram
GPAM

## Metabolites
CDP-DG(14:0/18:1(9Z)); Coenzyme A; Cytidine monophosphate; Cytidine triphosphate; Dihydroxyacetone phosphate; Glycerol 3-phosphate; Hydrogen Ion; LysoPA(14:0/0:0); NAD; NADH; Oleoyl-CoA; PA(14:0/18:1(9Z)); PG(16:0/16:0); PGP(14:0/18:1(9Z)); Phosphate; Pyrophosphate; Tetradecanoyl-CoA ; Water

## Description
Cardiolipin (CL) is an important component of the inner mitochondrial membrane where it constitutes about 20% of the total lipid composition. It is essential for the optimal function of numerous enzymes that are involved in mitochondrial energy metabolism (Wikipedia). Cardiolipin biosynthesis occurs mainly in the mitochondria, but there also exists an alternative synthesis route for CDP-diacylglycerol that takes place in the endoplasmic reticulum. This second route may supplement this pathway. All membrane-localized enzymes are coloured dark green in the image. First, dihydroxyacetone phosphate (or glycerone phosphate) from glycolysis is used by the cytosolic enzyme glycerol-3-phosphate dehydrogenase [NAD(+)] to synthesize sn-glycerol 3-phosphate. Second, the mitochondrial outer membrane enzyme glycerol-3-phosphate acyltransferase esterifies an acyl-group to the sn-1 position of sn-glycerol 3-phosphate to form 1-acyl-sn-glycerol 3-phosphate (lysophosphatidic acid or LPA). Third, the enzyme 1-acyl-sn-glycerol-3-phosphate acyltransferase converts LPA into phosphatidic acid (PA or 1,2-diacyl-sn-glycerol 3-phosphate) by esterifying an acyl-group to the sn-2 position of the glycerol backbone. PA is then transferred to the inner mitochondrial membrane to continue cardiolipin synthesis. Fourth, magnesium-dependent phosphatidate cytidylyltransferase catalyzes the conversion of PA into CDP-diacylglycerol. Fifth, CDP-diacylglycerol--glycerol-3-phosphate 3-phosphatidyltransferase synthesizes phosphatidylglycerophosphate (PGP). Sixth, phosphatidylglycerophosphatase and protein-tyrosine phosphatase dephosphorylates PGP to form phosphatidylglycerol (PG). Last, cardiolipin synthase catalyzes the synthesis of cardiolipin by transferring a phosphatidyl group from a second CDP-diacylglycerol to PG. It requires a divalent metal cation cofactor.

## References
PMID 16678169, PMID 21173190, PMID 22409430, PMID 16460752, PMID 24549054, PMID 7772607, PMID 14702039, PMID 17974005